Cysteine and methionine metabolism in Latilactobacillus curvatus
Subsystem of Latilactobacillus_curvatus_ELA204098__testmultiplegenomes.RAST.fbamodel (TheMEMOLab/SalmonMicrobialGenomeAtlas_SMGA), a genome-scale metabolic model of Latilactobacillus curvatus. It holds 6 reactions and 7 genes.
The model file names no subsystems; reactions are grouped by the subsystem or pathway that their identifiers have in BiGG, VMH, KEGG or MetaCyc, so a group may be only a fragment of its pathway.

1. Methylthioadenosine methylthioribohydrolase, EC 3.2.2.16, 3.2.2.9
   H2O + 5-Methylthioadenosine <-> Adenine + 5-Methylthio-D-ribose  (cytosol_0)
   Genes: Latilactobacillus_curvatus_ELA204098__testmultiplegenomes.RAST.CDS.1014 and Latilactobacillus_curvatus_ELA204098__testmultiplegenomes.RAST.CDS.1014

2. S-Adenosyl-L-homocysteine homocysteinylribohydrolase, EC 3.2.2.9
   H2O + S-Adenosyl-homocysteine <-> Adenine + S-Ribosylhomocysteine  (cytosol_0)
   Genes: Latilactobacillus_curvatus_ELA204098__testmultiplegenomes.RAST.CDS.1014

3. ATP L methionine S adenosyltransferase, EC 2.5.1.6
   H2O + ATP + L-Methionine -> Phosphate + PPi + S-Adenosyl-L-methionine + H+  (cytosol_0)
   Genes: Latilactobacillus_curvatus_ELA204098__testmultiplegenomes.RAST.CDS.312

4. L-Cysteine:2-oxoglutarate aminotransferase, EC 2.6.1.1, 2.6.1.3
   2-Oxoglutarate + L-Cysteine <-> L-Glutamate + Mercaptopyruvate  (cytosol_0)
   Genes: Latilactobacillus_curvatus_ELA204098__testmultiplegenomes.RAST.CDS.747 or Latilactobacillus_curvatus_ELA204098__testmultiplegenomes.RAST.CDS.1750

5. L-methionine:oxidized-thioredoxin S-oxidoreductase, EC 1.8.4.13, 1.8.4.14
   H2O + L-Methionine + trdox <-> L-Methionine S-oxide + trdrd  (cytosol_0)
   Genes: Latilactobacillus_curvatus_ELA204098__testmultiplegenomes.RAST.CDS.1315 or Latilactobacillus_curvatus_ELA204098__testmultiplegenomes.RAST.CDS.1351

6. 3-Sulfino-L-alanine 4-carboxy-lyase, EC 4.1.1.12
   H+ + 3-Sulfinoalanine <-> L-Alanine + Sulfur dioxide  (cytosol_0)
   Genes: Latilactobacillus_curvatus_ELA204098__testmultiplegenomes.RAST.CDS.226